AGORA2 Cronobacter sakazakii E764: Nucleotide salvage pathway
Organism: Cronobacter sakazakii E764
4 reactions and 6 genes.

1. Adenine Phosphoribosyltransferase (ADPT), EC 2.4.2.7, 2.4.2.8
   Adenine + 5-Phospho-alpha-D-ribose 1-diphosphate → AMP + Diphosphate  (cytosol)
   Genes: apt [WP_004386902.1] or UOK_RS0119095
   Rhea 16612; KEGG R00190; MetaNetX MNXR95482

2. Guanine Phosphoribosyltransferase (GUAPRT), EC 2.4.2.22, 2.4.2.7, 2.4.2.8
   Guanine + 5-Phospho-alpha-D-ribose 1-diphosphate → GMP + Diphosphate  (cytosol)
   Genes: UOK_RS0109330 or UOK_RS0120450
   Rhea 25427; KEGG R01229; MetaNetX MNXR100409

3. Hypoxanthine Phosphoribosyltransferase (Hypoxanthine) (HXPRT), EC 2.4.2.8
   Hypoxanthine + 5-Phospho-alpha-D-ribose 1-diphosphate → IMP + Diphosphate  (cytosol)
   Genes: UOK_RS0109330
   Rhea 17976; KEGG R01132; MetaNetX MNXR100752

4. uracil phosphoribosyltransferase (UPPRT), EC 2.4.2.9
   5-Phospho-alpha-D-ribose 1-diphosphate + uracil → Diphosphate + UMP  (cytosol)
   Genes: unknown gene and (upp [WP_007763150.1] or UOK_RS0110135)
   KEGG R00966; MetaNetX MNXR105142

Genes: apt, UOK_RS0119095, UOK_RS0109330, UOK_RS0120450, upp, UOK_RS0110135